Vitamin B12 Metabolism in Klebsiella pneumoniae strain KP9723
Subsystem of iYL1228 strain model KP9723, a genome-scale metabolic model of Klebsiella pneumoniae strain KP9723. It holds 14 reactions and 13 genes.

reaction | equation | compartment | EC | gene rule | PMID
BLUB: Cobalamin biosynthesis | Reduced FMN + H2O + O2 → 5,6-Dimethylbenzimidazole + 1,2-Dioxopropanoic acid + D-Erythrose 4-phosphate + Urea CH4N2O | cytosol | - | - | -
SHCHCC: Sirohydrochlorin cobaltochelatase | Co2+ + Dihydrosirohydrochlorin → Cobalt-precorrin-2 + 3 H+ | cytosol | 4.99.1.3 | cbiK [KPN_03190] | -
CPC2MT: Precorrin-2 C20-methyltransferase | S-Adenosyl-L-methionine + Cobalt-precorrin-2 → S-Adenosyl-L-homocysteine + Cobalt-precorrin 3 + H+ | cytosol | 2.1.1.151 | cbiL [KPN_03189] | -
CPC3MT: Precorrin-3B C17-methyltransferase | S-Adenosyl-L-methionine + Cobalt-precorrin 3 → S-Adenosyl-L-homocysteine + Cobalt-precorrin 4 | cytosol | 2.1.1.131 | cbiH [KPN_03192] | -
CPC4MT: Precorrin-4 C11-methyltransferase | S-Adenosyl-L-methionine + Cobalt-precorrin 4 → S-Adenosyl-L-homocysteine + Cobalt-precorrin 5 + H+ | cytosol | 2.1.1.133 | cbiF [KPN_03194] | -
CPC5MT: Precorrin-5 C1-methyltransferase | S-Adenosyl-L-methionine + Cobalt-precorrin 5 + H2O → Acetaldehyde + S-Adenosyl-L-homocysteine + Cobalt-precorrin 6 + H+ | cytosol | 2.1.1.- | cbiG [KPN_03193] and cbiD [KPN_03197] | -
CPC6R: Precorrin-6A reductase | Cobalt-precorrin 6 + H+ + NADPH → Cobalt-dihydro-precorrin 6 + NADP+ | cytosol | 1.3.1.54 | cbiJ [KPN_03191] | -
CPC6MT: Precorrin-6Y C5,15-methyltransferase (decarboxylating) | 2 S-Adenosyl-L-methionine + Cobalt-dihydro-precorrin 6 → 2 S-Adenosyl-L-homocysteine + CO2 + Cobalt-precorrin 8 + H+ | cytosol | 2.1.1.132 | cbiE [KPN_03196] and cbiT [KPN_03195] | -
CPC8MM: Precorrin-8X methylmutase | Cobalt-precorrin 8 ⇌ Cobyrinate | cytosol | 5.4.99.60 | cbiC [KPN_03198] | -
CYRDAS: Cob(II)yrinate a,c-diamide synthase (glutamine-hydrolysing) | 2 ATP C10H12N5O13P3 + Cobyrinate + 2 L-Glutamine + H2O → 2 ADP C10H12N5O10P2 + Cob(II)yrinate a,c diamide + 2 L-Glutamate + H+ + Diphosphate | cytosol | - | - | -
CYRDAR2: Cob(II)yrinic acid a,c-diamide reductase (fmn-dependent) | 2 Cob(II)yrinate a,c diamide + Reduced FMN → 2 Cob(I)yrinate a,c diamide + FMN C17H19N4O9P + 2 H+ | cytosol | 1.16.8.1 | - | -
CYRDAAT: Cob(I)yrinic acid a,c-diamide adenosyltransferase | ATP C10H12N5O13P3 + Cob(I)yrinate a,c diamide + H+ → Adenosyl cobyrinate diamide + Inorganic triphosphate | cytosol | 2.5.1.17 | btuR [KPN_01266] | -
ADCYRS: Adenosylcobyric acid synthase (glutamine-hydrolysing) | Adenosyl cobyrinate diamide + 4 ATP C10H12N5O13P3 + 4 L-Glutamine + 4 H2O → Adenosyl-cobyric acid + 4 ADP C10H12N5O10P2 + 4 L-Glutamate + 4 H+ + 4 Phosphate | cytosol | 6.3.5.10 | cbiP [KPN_03184] | -
ADCPS1: Adenosylcobinamide-phosphate synthase | Adenosyl-cobyric acid + 1-Aminopropan-2-ol + ATP C10H12N5O13P3 → Adenosyl cobinamide + ADP C10H12N5O10P2 + H+ + Phosphate | cytosol | 6.3.1.10 | cibB [KPN_03199] | -